One subsystem of Lactobacillus reuteri I5007 (Tjmoutinho/Lactobacillus), a genome-scale metabolic model of Limosilactobacillus reuteri I5007: 4 reactions and 5 genes.
The model file names no subsystems; reactions are grouped by the subsystem or pathway that their identifiers have in BiGG, VMH, KEGG or MetaCyc, so a group may be only a fragment of its pathway.

1. Palmitoyl-CoA:retinol O-acyltransferase, EC 2.3.1.76
   Palmitoyl-CoA + Retinol <-> CoA + Retinol palmitate  (cytosol)
   Genes: 1340495_._3_._peg_._1536

2. Acyl-CoA:retinol O-acyltransferase, EC 2.3.1.76
   Retinol + Acyl-CoA <-> CoA + H+ + Retinyl ester  (cytosol)
   Genes: 1340495_._3_._peg_._1536

3. Retinol:NAD+ oxidoreductase, EC 1.1.1.1, 1.1.1.105
   NAD + Retinol <-> NADH + H+ + Retinal  (cytosol)
   Genes: 1340495_._3_._peg_._1619 or 1340495_._3_._peg_._2020 or 1340495_._3_._peg_._429 or 1340495_._3_._peg_._478

4. Palmitoyl-CoA:retinol O-acyltransferase, EC 2.3.1.76
   Palmitoyl-CoA + 11-cis-Retinol <-> CoA + 11-cis-Retinyl palmitate  (cytosol)
   Genes: 1340495_._3_._peg_._1536

Genes: 1340495_._3_._peg_._1536, 1340495_._3_._peg_._1619, 1340495_._3_._peg_._2020, 1340495_._3_._peg_._429, 1340495_._3_._peg_._478

Subsystem: Retinol metabolism